Nicotinate and nicotinamide metabolism in Lactiplantibacillus plantarum WCFS1
Subsystem of LPL_RA2 (Devlin-Moyer/macaw), a genome-scale metabolic model of Lactiplantibacillus plantarum WCFS1. It holds 10 reactions and 11 genes.

1. NAD+ phosphohydrolase, EC 3.6.1.9, 3.6.1.22
   H2O + NAD+ <=> AMP + Nicotinamide D-ribonucleotide  (system)
   Genes: lp_3123

2. ATP:nicotinamide-nucleotide adenylyltransferase, EC 2.7.7.1, 2.7.7.18
   ATP + Nicotinamide D-ribonucleotide <=> NAD+ + Diphosphate  (system)
   Genes: lp_1530

3. nicotinamide-D-ribonucleotide amidohydrolase, EC 3.5.1.42
   H2O + Nicotinamide D-ribonucleotide => Ammonia + Nicotinate D-ribonucleotide  (system)
   Genes: lp_2302

4. 5-phospho-alpha-D-ribose 1-diphosphate:nicotinate ligase (ADP, diphosphate-forming), EC 6.3.4.21
   ADP + Orthophosphate + Diphosphate + Nicotinate D-ribonucleotide <=> H2O + ATP + H+ + 5-Phospho-alpha-D-ribose 1-diphosphate + Nicotinate  (system)
   Genes: lp_0565 or lp_2771

5. Deamino-NAD+ nucleotidohydrolase, EC 3.6.1.9, 3.6.1.22
   H2O + Deamino-NAD+ <=> AMP + Nicotinate D-ribonucleotide  (system)
   Genes: lp_3123

6. ATP:nicotinamide-nucleotide adenylyltransferase, EC 2.7.7.1, 2.7.7.18
   ATP + Nicotinate D-ribonucleotide <=> Diphosphate + Deamino-NAD+  (system)
   Genes: lp_1530

7. deamido-NAD+:ammonia ligase (AMP-forming), EC 6.3.1.5, 6.3.5.1
   ATP + Ammonia + Deamino-NAD+ <=> NAD+ + Diphosphate + AMP  (system)
   Genes: lp_0566

8. nicotinate D-ribonucleotide phosphohydrolase, EC 3.1.3.5, 3.1.3.-
   H2O + Nicotinate D-ribonucleotide => Orthophosphate + Nicotinate D-ribonucleoside  (system)
   Genes: lp_2237

9. nicotinamide ribonucleotide phosphohydrolase, EC 3.1.3.5, 3.1.3.-
   H2O + Nicotinamide D-ribonucleotide => Orthophosphate + Nicotinamide-beta-riboside  (system)
   Genes: lp_2237

10. N-ribosylnicotinamide ribohydrolase, EC 3.2.2.1, 3.2.2.3
   H2O + Nicotinamide-beta-riboside => D-Ribose + Nicotinamide  (system)
   Genes: lp_2591 or lp_2825 or lp_3615 or lp_0363